Pathway: Degradation of aromatic compounds - Listeria marthii
KEGG pathway lmar01220
Organism: Listeria marthii (Prokaryotes > Bacteria > Bacilli > Listeria)
Derived from the reference map by orthology, which does not show that the pathway is active here.
Class: Pathway map

Microorganisms are known to be capable of degrading diverse chemical substances including man-made chemicals in the environment that are mostly aromatic compounds. This diagram illustrates combination patterns of reaction modules for biodegradation of aromatic compounds, consisting of three main types of ring dihydroxylation modules, followed by meta- or ortho-cleavage modules, together with an optional preprocessing module for converting methyl group to carboxyl group on the aromatic ring.

Reactions
Catechol => 2-Hydroxymuconate semialdehyde. Catechol + Oxygen <=> 2-Hydroxymuconate semialdehyde (R00816, EC 1.13.11.2). Catalysed by catechol 2,3-dioxygenase: LAX80_002905.
2-Hydroxymuconate <=> gamma-Oxalocrotonate (R03966, EC 5.3.2.6). Catalysed by 4-oxalocrotonate tautomerase: LAX80_012410.
Acetaldehyde => Acetyl-CoA. Acetaldehyde + CoA + NAD+ <=> Acetyl-CoA + NADH + H+ (R00228, EC 1.2.1.10). Catalysed by acetaldehyde dehydrogenase / alcohol dehydrogenase: lap (LAX80_007835).
4-Methylcatechol => 2-Hydroxy-5-methyl-cis,cis-muconic semialdehyde. 4-Methylcatechol + Oxygen <=> 2-Hydroxy-5-methyl-cis,cis-muconic semialdehyde (R05295, EC 1.13.11.2). Catalysed by catechol 2,3-dioxygenase: LAX80_002905.
2-Hydroxy-5-methyl-cis,cis-muconate <=> 2-Oxo-5-methyl-cis-muconate (R05389, EC 5.3.2.6). Catalysed by 4-oxalocrotonate tautomerase: LAX80_012410.
2,3-Dihydroxytoluene => 2-Hydroxy-6-keto-2,4-heptadienoate. 2,3-Dihydroxytoluene + Oxygen <=> 2-Hydroxy-6-keto-2,4-heptadienoate (R04089, EC 1.13.11.2). Catalysed by catechol 2,3-dioxygenase: LAX80_002905.
3-Vinylcatechol => 2-Hydroxy-6-oxoocta-2,4,7-trienoate. 3-Vinylcatechol + Oxygen <=> 2-Hydroxy-6-oxoocta-2,4,7-trienoate (R05404, EC 1.13.11.2). Catalysed by catechol 2,3-dioxygenase: LAX80_002905.
1-Hydroxymethylnaphthalene => 1-Naphthaldehyde. 1-Hydroxymethylnaphthalene + NAD+ <=> 1-Naphthaldehyde + NADH + H+ (R06917, EC 1.1.1.1). Catalysed by acetaldehyde dehydrogenase / alcohol dehydrogenase: lap.
(2-Naphthyl)methanol => 2-Naphthaldehyde. (2-Naphthyl)methanol + NAD+ <=> 2-Naphthaldehyde + NADH + H+ (R06927, EC 1.1.1.1). Catalysed by acetaldehyde dehydrogenase / alcohol dehydrogenase: lap.
